One subsystem of Gut microbiome atlas model msp_0222, a genome-scale metabolic model of [Clostridium] sp. CAG:354 28 25 (metagenomic species pangenome msp_0222): 3 reactions.
The model file names no subsystems; reactions are grouped by the subsystem or pathway that their identifiers have in BiGG, VMH, KEGG or MetaCyc, so a group may be only a fragment of its pathway.

reaction | equation | compartment | EC | gene rule | PMID
L-Glutamate racemase | L-Glutamate <=> D-Glutamate | cytosol | 5.1.1.3 | - | -
UDP-N-acetylmuramoyl-L-alanine:D-glutamate ligase(ADP-forming) | ATP + D-Glutamate + UDP-N-acetylmuramoyl-L-alanine => ADP + Phosphate + H+ + UDP-N-acetylmuramoyl-L-alanyl-D-glutamate | cytosol | 6.3.2.9 | - | -
UDP-N-acetylmuramate:L-alanine ligase (ADP-forming) | ATP + L-Alanine + UDP-MurNAc => ADP + Phosphate + H+ + UDP-N-acetylmuramoyl-L-alanine | cytosol | 6.3.2.8 | - | -

Subsystem: D-Glutamine and D-glutamate metabolism